AGORA2 Acinetobacter baumannii NIPH 290: Fatty acid synthesis
Organism: Acinetobacter baumannii NIPH 290
131 reactions and 27 genes.

- 10-methyl-trans-undec-2-enoyl-ACP + proton + Nicotinamide adenine dinucleotide - reduced => 10-methyl-undecanoyl-ACP + Nicotinamide adenine dinucleotide in the cytosol. 10-methyl-trans-undec-2-enoyl-ACPNAD+ oxidoreductase (A-specific) (EC 1.3.1.9), encoded by F914_RS20950.
- 10-methyl-undecanoyl-ACP + proton + Malonyl-[acyl-carrier protein] => 12-methyl-3-oxo-tridecanoyl-ACP + acyl carrier protein + Carbon dioxide in the cytosol. 10-methyl-undecanoyl-ACPmalonyl-[acyl-carrier-protein] C-acyltransferase (decarboxylating) (EC 2.3.1.41), encoded by F914_RS17410 and unknown gene.
- 12-methyl-3-oxo-tridecanoyl-ACP + proton + Nicotinamide adenine dinucleotide phosphate - reduced <=> 12-methyl-3-hydroxy-tridecanoyl-ACP + Nicotinamide adenine dinucleotide phosphate in the cytosol. 12-methyl-3-oxo-tridecanoyl-ACPNADP+ oxidoreductase (EC 1.1.1.100), encoded by F914_RS14150 or F914_RS19695 or F914_RS12335 or F914_RS13260 or F914_RS18535 or F914_RS18470.
- acyl carrier protein + Carbon dioxide + Water + Myristoyl-ACP (n-C14:0ACP) + 2 Nicotinamide adenine dinucleotide phosphate => Dodecanoyl-ACP (n-C12:0ACP) + 3 proton + Malonyl-[acyl-carrier protein] + 2 Nicotinamide adenine dinucleotide phosphate - reduced in the cytosol. Fatty-acyl-ACP synthase (n-C14:0ACP), reversed, no gene assigned.
- Dodecanoyl-ACP (n-C12:0ACP) + proton + Malonyl-[acyl-carrier protein] => 3-Oxotetradecanoyl-[acyl-carrier protein] + acyl carrier protein + Carbon dioxide in the cytosol. 3-oxoacyl-[acyl-carrier-protein] synthase (n-C14:0) (EC 2.3.1.41), encoded by (unknown gene and F914_RS17410) or F914_RS19490.
- 3-Oxotetradecanoyl-[acyl-carrier protein] + proton + Nicotinamide adenine dinucleotide phosphate - reduced <=> (R)-3-Hydroxytetradecanoyl-[acyl-carrier protein] + Nicotinamide adenine dinucleotide phosphate in the cytosol. 3-oxoacyl-[acyl-carrier-protein] reductase (n-C14:0) (EC 1.1.1.100), encoded by F914_RS19695 or F914_RS12335 or F914_RS14150 or F914_RS18535 or F914_RS18470 or F914_RS13260.
- (R)-3-Hydroxytetradecanoyl-[acyl-carrier protein] => Water + trans-Tetradec-2-enoyl-[acyl-carrier protein] in the cytosol. 3-hydroxyacyl-[acyl-carrier-protein] dehydratase (n-C14:0) (EC 4.2.1.59), no gene assigned.
- proton + Nicotinamide adenine dinucleotide - reduced + trans-Tetradec-2-enoyl-[acyl-carrier protein] => Myristoyl-ACP (n-C14:0ACP) + Nicotinamide adenine dinucleotide in the cytosol. enoyl-[acyl-carrier-protein] reductase (NADH) (n-C14:0) (EC 1.3.1.9), encoded by F914_RS20950.
- proton + Malonyl-[acyl-carrier protein] + Myristoyl-ACP (n-C14:0ACP) => 3-Oxohexadecanoyl-[acyl-carrier protein] + acyl carrier protein + Carbon dioxide in the cytosol. 3-oxoacyl-[acyl-carrier-protein] synthase (n-C16:0) (EC 2.3.1.41), encoded by (unknown gene and F914_RS17410) or F914_RS19490.
- 3-Oxohexadecanoyl-[acyl-carrier protein] + proton + Nicotinamide adenine dinucleotide phosphate - reduced <=> R-3-hydroxypalmitoyl-[acyl-carrier protein] + Nicotinamide adenine dinucleotide phosphate in the cytosol. 3-oxoacyl-[acyl-carrier-protein] reductase (n-C16:0) (EC 1.1.1.100), encoded by F914_RS19695 or F914_RS12335 or F914_RS14150 or F914_RS18535 or F914_RS13260 or F914_RS18470.
- proton + Malonyl-[acyl-carrier protein] + Octanoyl-ACP (n-C8:0ACP) => 3-Oxodecanoyl-[acyl-carrier protein] + acyl carrier protein + Carbon dioxide in the cytosol. 3-oxoacyl-[acyl-carrier-protein] synthase (n-C10:0) (EC 2.3.1.41), encoded by (F914_RS17410 and unknown gene) or F914_RS19490.
- 3-Oxodecanoyl-[acyl-carrier protein] + proton + Nicotinamide adenine dinucleotide phosphate - reduced <=> (R)-3-Hydroxydecanoyl-[acyl-carrier protein] + Nicotinamide adenine dinucleotide phosphate in the cytosol. 3-oxoacyl-[acyl-carrier-protein] reductase (n-C10:0) (EC 1.1.1.100), encoded by F914_RS13260 or F914_RS18535 or F914_RS18470 or F914_RS19695 or F914_RS12335 or F914_RS14150.
- (R)-3-Hydroxydecanoyl-[acyl-carrier protein] => Water + trans-Dec-2-enoyl-[acyl-carrier protein] in the cytosol. 3-hydroxyacyl-[acyl-carrier-protein] dehydratase (n-C10:0) (EC 4.2.1.59), no gene assigned.
- proton + Nicotinamide adenine dinucleotide - reduced + trans-Dec-2-enoyl-[acyl-carrier protein] => Decanoyl-ACP (n-C10:0ACP) + Nicotinamide adenine dinucleotide in the cytosol. enoyl-[acyl-carrier-protein] reductase (NADH) (n-C10:0) (EC 1.3.1.9), encoded by F914_RS20950.
- Decanoyl-ACP (n-C10:0ACP) + proton + Malonyl-[acyl-carrier protein] => 3-Oxododecanoyl-[acyl-carrier protein] + acyl carrier protein + Carbon dioxide in the cytosol. 3-oxoacyl-[acyl-carrier-protein] synthase (n-C12:0) (EC 2.3.1.41), encoded by (unknown gene and F914_RS17410) or F914_RS19490.
- 3-Oxododecanoyl-[acyl-carrier protein] + proton + Nicotinamide adenine dinucleotide phosphate - reduced <=> (R)-3-Hydroxydodecanoyl-[acyl-carrier protein] + Nicotinamide adenine dinucleotide phosphate in the cytosol. 3-oxoacyl-[acyl-carrier-protein] reductase (n-C12:0) (EC 1.1.1.100), encoded by F914_RS12335 or F914_RS19695 or F914_RS14150 or F914_RS13260 or F914_RS18535 or F914_RS18470.
- (R)-3-Hydroxydodecanoyl-[acyl-carrier protein] => Water + trans-Dodec-2-enoyl-[acyl-carrier protein] in the cytosol. 3-hydroxyacyl-[acyl-carrier-protein] dehydratase (n-C12:0) (EC 4.2.1.59), no gene assigned.
- proton + Nicotinamide adenine dinucleotide - reduced + trans-Dodec-2-enoyl-[acyl-carrier protein] => Dodecanoyl-ACP (n-C12:0ACP) + Nicotinamide adenine dinucleotide in the cytosol. enoyl-[acyl-carrier-protein] reductase (NADH) (n-C12:0) (EC 1.3.1.9), encoded by F914_RS20950.
- 10-methyl-dodecanoyl-ACP + proton + Malonyl-[acyl-carrier protein] => 12-methyl-3-oxo-tetra-decanoyl-ACP + acyl carrier protein + Carbon dioxide in the cytosol. 10-methyl-dodecanoyl-ACPmalonyl-[acyl-carrier-protein] C-acyltransferase (decarboxylating) (EC 2.3.1.41), encoded by F914_RS17410 and unknown gene.
- 12-methyl-3-oxo-tetra-decanoyl-ACP + proton + Nicotinamide adenine dinucleotide phosphate - reduced <=> 12-methyl-3-hydroxy-tetra-decanoyl-ACP + Nicotinamide adenine dinucleotide phosphate in the cytosol. 12-methyl-3-oxo-tetra-decanoyl-ACPNADP+ oxidoreductase (EC 1.1.1.100), encoded by F914_RS12335 or F914_RS19695 or F914_RS14150 or F914_RS13260 or F914_RS18535 or F914_RS18470.
- 12-methyl-3-hydroxy-tetra-decanoyl-ACP => 12-methyl-trans-tetra-dec-2-enoyl-ACP + Water in the cytosol. 12-methyl-3-hydroxy-tetra-decanoyl-ACP hydro-lyase (EC 4.2.1.59), no gene assigned.
- 12-methyl-trans-tetra-dec-2-enoyl-ACP + proton + Nicotinamide adenine dinucleotide - reduced => 12-methyl-tetra-decanoyl-ACP + Nicotinamide adenine dinucleotide in the cytosol. 12-methyl-trans-tetra-dec-2-enoyl-ACPNAD+ oxidoreductase (A-specific) (EC 1.3.1.9), encoded by F914_RS20950.
- 12-methyl-tetra-decanoyl-ACP + proton + Malonyl-[acyl-carrier protein] => 14-methyl-3-oxo-hexa-decanoyl-ACP + acyl carrier protein + Carbon dioxide in the cytosol. 12-methyl-tetra-decanoyl-ACPmalonyl-[acyl-carrier-protein] C-acyltransferase (decarboxylating) (EC 2.3.1.41), encoded by unknown gene and F914_RS17410.
- 14-methyl-3-oxo-hexa-decanoyl-ACP + proton + Nicotinamide adenine dinucleotide phosphate - reduced <=> 14-methyl-3-hydroxy-hexa-decanoyl-ACP + Nicotinamide adenine dinucleotide phosphate in the cytosol. 14-methyl-3-oxo-hexa-decanoyl-ACPNADP+ oxidoreductase (EC 1.1.1.100), encoded by F914_RS18535 or F914_RS13260 or F914_RS18470 or F914_RS19695 or F914_RS12335 or F914_RS14150.
- 14-methyl-3-hydroxy-hexa-decanoyl-ACP => 14-methyl-trans-hexa-dec-2-enoyl-ACP + Water in the cytosol. 14-methyl-3-hydroxy-hexa-decanoyl-ACP hydro-lyase (EC 4.2.1.59), no gene assigned.
- 14-methyl-trans-hexa-dec-2-enoyl-ACP + proton + Nicotinamide adenine dinucleotide - reduced => 14-methyl-hexa-decanoyl-ACP + Nicotinamide adenine dinucleotide in the cytosol. 14-methyl-trans-hexa-dec-2-enoyl-ACPNAD+ oxidoreductase (A-specific) (EC 1.3.1.9), encoded by F914_RS20950.
- 11-methyl-dodecanoyl-ACP + proton + Malonyl-[acyl-carrier protein] => 13-methyl-3-oxo-tetra-decanoyl-ACP + acyl carrier protein + Carbon dioxide in the cytosol. 11-methyl-dodecanoyl-ACPmalonyl-[acyl-carrier-protein] C-acyltransferase (decarboxylating) (EC 2.3.1.41), encoded by F914_RS17410 and unknown gene.
- 13-methyl-3-oxo-tetra-decanoyl-ACP + proton + Nicotinamide adenine dinucleotide phosphate - reduced <=> 13-methyl-3-hydroxy-tetra-decanoyl-ACP + Nicotinamide adenine dinucleotide phosphate in the cytosol. 13-methyl-3-oxo-tetra-decanoyl-ACPNADP+ oxidoreductase (EC 1.1.1.100), encoded by F914_RS18535 or F914_RS18470 or F914_RS13260 or F914_RS19695 or F914_RS12335 or F914_RS14150.
- 13-methyl-3-hydroxy-tetra-decanoyl-ACP => 13-methyl-trans-tetra-dec-2-enoyl-ACP + Water in the cytosol. 13-methyl-3-hydroxy-tetra-decanoyl-ACP hydro-lyase (EC 4.2.1.59), no gene assigned.
- 13-methyl-trans-tetra-dec-2-enoyl-ACP + proton + Nicotinamide adenine dinucleotide - reduced => 13-methyl-tetra-decanoyl-ACP + Nicotinamide adenine dinucleotide in the cytosol. 13-methyl-trans-tetra-dec-2-enoyl-ACPNAD+ oxidoreductase (A-specific) (EC 1.3.1.9), encoded by F914_RS20950.
- 13-methyl-tetra-decanoyl-ACP + proton + Malonyl-[acyl-carrier protein] => 15-methyl-3-oxo-hexa-decanoyl-ACP + acyl carrier protein + Carbon dioxide in the cytosol. 13-methyl-tetra-decanoyl-ACPmalonyl-[acyl-carrier-protein] C-acyltransferase (decarboxylating) (EC 2.3.1.41), encoded by F914_RS17410 and unknown gene.
- 15-methyl-3-oxo-hexa-decanoyl-ACP + proton + Nicotinamide adenine dinucleotide phosphate - reduced <=> 15-methyl-3-hydroxy-hexa-decanoyl-ACP + Nicotinamide adenine dinucleotide phosphate in the cytosol. 15-methyl-3-oxo-hexa-decanoyl-ACPNADP+ oxidoreductase (EC 1.1.1.100), encoded by F914_RS14150 or F914_RS19695 or F914_RS12335 or F914_RS13260 or F914_RS18535 or F914_RS18470.
- 15-methyl-3-hydroxy-hexa-decanoyl-ACP => 15-methyl-trans-hexa-dec-2-enoyl-ACP + Water in the cytosol. 15-methyl-3-hydroxy-hexa-decanoyl-ACP hydro-lyase (EC 4.2.1.59), no gene assigned.
- 15-methyl-trans-hexa-dec-2-enoyl-ACP + proton + Nicotinamide adenine dinucleotide - reduced => 15-methyl-hexa-decanoyl-ACP + Nicotinamide adenine dinucleotide in the cytosol. 15-methyl-trans-hexa-dec-2-enoyl-ACPNAD+ oxidoreductase (A-specific) (EC 1.3.1.9), encoded by F914_RS20950.
- 12-methyl-tridecanoyl-ACP + proton + Malonyl-[acyl-carrier protein] => 14-methyl-3-oxo-pentadecanoyl-ACP + acyl carrier protein + Carbon dioxide in the cytosol. 12-methyl-tridecanoyl-ACPmalonyl-[acyl-carrier-protein] C-acyltransferase (decarboxylating) (EC 2.3.1.41), encoded by unknown gene and F914_RS17410.
- 14-methyl-3-oxo-pentadecanoyl-ACP + proton + Nicotinamide adenine dinucleotide phosphate - reduced <=> 14-methyl-3-hydroxy-pentadecanoyl-ACP + Nicotinamide adenine dinucleotide phosphate in the cytosol. 14-methyl-3-oxo-pentadecanoyl-ACPNADP+ oxidoreductase (EC 1.1.1.100), encoded by F914_RS13260 or F914_RS18535 or F914_RS18470 or F914_RS19695 or F914_RS12335 or F914_RS14150.
- proton + Malonyl-[acyl-carrier protein] + Palmitoyl-ACP (n-C16:0ACP) => 3-Oxooctadecanoyl-[acyl-carrier protein] + acyl carrier protein + Carbon dioxide in the cytosol. 3-oxoacyl-[acyl-carrier-protein] synthase (n-C18:0) (EC 2.3.1.41), encoded by unknown gene and F914_RS17410.
- 3-Oxooctadecanoyl-[acyl-carrier protein] + proton + Nicotinamide adenine dinucleotide phosphate - reduced <=> (R)-3-Hydroxyoctadecanoyl-[acyl-carrier protein] + Nicotinamide adenine dinucleotide phosphate in the cytosol. 3-oxoacyl-[acyl-carrier-protein] reductase (n-C18:0) (EC 1.1.1.100), encoded by F914_RS18535 or F914_RS13260 or F914_RS18470 or F914_RS19695 or F914_RS14150 or F914_RS12335.
- (R)-3-Hydroxyoctadecanoyl-[acyl-carrier protein] => Water + trans-octadec-2-enoyl-[acyl-carrier protein] in the cytosol. 3-hydroxyacyl-[acyl-carrier-protein] dehydratase (n-C18:0) (EC 4.2.1.59), no gene assigned.
- proton + Nicotinamide adenine dinucleotide - reduced + trans-octadec-2-enoyl-[acyl-carrier protein] => Nicotinamide adenine dinucleotide + Octadecanoyl-ACP (n-C18:0ACP) in the cytosol. enoyl-[acyl-carrier-protein] reductase (NADH) (n-C18:0) (EC 1.3.1.9), encoded by F914_RS20950.
- 2-methylpropionyl-ACP,isobutyryl-ACP + proton + Malonyl-[acyl-carrier protein] => 4-methyl-3-oxo-pentanoyl-ACP + acyl carrier protein + Carbon dioxide in the cytosol. 2-methylpropionyl-ACPmalonyl-[acyl-carrier-protein] C-acyltransferase (decarboxylating) (EC 2.3.1.41), encoded by unknown gene and F914_RS17410.
- 4-methyl-3-oxo-pentanoyl-ACP + proton + Nicotinamide adenine dinucleotide phosphate - reduced <=> 4-methyl-3-hydroxy-pentanoyl-ACP + Nicotinamide adenine dinucleotide phosphate in the cytosol. 4-methyl-3-oxo-pentanoyl-ACPNADP+ oxidoreductase (EC 1.1.1.100), encoded by F914_RS19695 or F914_RS12335 or F914_RS14150 or F914_RS18535 or F914_RS18470 or F914_RS13260.
- 3-methylbutanoyl-ACP,isovaleryl-ACP + proton + Malonyl-[acyl-carrier protein] => 5-methyl-3-oxo-hexanoyl-ACP + acyl carrier protein + Carbon dioxide in the cytosol. 3-methylbutanoyl-ACPmalonyl-[acyl-carrier-protein] C-acyltransferase (decarboxylating) (EC 2.3.1.41), encoded by F914_RS17410 and unknown gene.
- 5-methyl-3-oxo-hexanoyl-ACP + proton + Nicotinamide adenine dinucleotide phosphate - reduced <=> 5-methyl-3-hydroxy-hexanoyl-ACP + Nicotinamide adenine dinucleotide phosphate in the cytosol. 5-methyl-3-oxo-hexanoyl-ACPNADP+ oxidoreductase (EC 1.1.1.100), encoded by F914_RS13260 or F914_RS18535 or F914_RS18470 or F914_RS14150 or F914_RS19695 or F914_RS12335.
- 5-methyl-3-hydroxy-hexanoyl-ACP => 5-methyl-trans-hex-2-enoyl-ACP + Water in the cytosol. 5-methyl-3-hydroxy-hexanoyl-ACP hydro-lyase (EC 4.2.1.59), no gene assigned.
- 5-methyl-trans-hex-2-enoyl-ACP + proton + Nicotinamide adenine dinucleotide - reduced => 5-methyl-hexanoyl-ACP + Nicotinamide adenine dinucleotide in the cytosol. 5-methyl-trans-hex-2-enoyl-ACPNAD+ oxidoreductase (A-specific) (EC 1.3.1.9), encoded by F914_RS20950.
- 5-methyl-hexanoyl-ACP + proton + Malonyl-[acyl-carrier protein] => 7-methyl-3-oxo-octanoyl-ACP + acyl carrier protein + Carbon dioxide in the cytosol. 5-methyl-hexanoyl-ACPmalonyl-[acyl-carrier-protein] C-acyltransferase (decarboxylating) (EC 2.3.1.41), encoded by unknown gene and F914_RS17410.
- 7-methyl-3-oxo-octanoyl-ACP + proton + Nicotinamide adenine dinucleotide phosphate - reduced <=> 7-methyl-3-hydroxy-octanoyl-ACP + Nicotinamide adenine dinucleotide phosphate in the cytosol. 7-methyl-3-oxo-octanoyl-ACPNADP+ oxidoreductase (EC 1.1.1.100), encoded by F914_RS18535 or F914_RS18470 or F914_RS13260 or F914_RS19695 or F914_RS12335 or F914_RS14150.
- 7-methyl-3-hydroxy-octanoyl-ACP => 7-methyl-trans-oct-2-enoyl-ACP + Water in the cytosol. 7-methyl-3-hydroxy-octanoyl-ACP hydro-lyase (EC 4.2.1.59), no gene assigned.
- 7-methyl-trans-oct-2-enoyl-ACP + proton + Nicotinamide adenine dinucleotide - reduced => 7-methyl-octanoyl-ACP + Nicotinamide adenine dinucleotide in the cytosol. 7-methyl-trans-oct-2-enoyl-ACPNAD+ oxidoreductase (A-specific) (EC 1.3.1.9), encoded by F914_RS20950.
- 7-methyl-octanoyl-ACP + proton + Malonyl-[acyl-carrier protein] => 9-methyl-3-oxo-decanoyl-ACP + acyl carrier protein + Carbon dioxide in the cytosol. 7-methyl-octanoyl-ACPmalonyl-[acyl-carrier-protein] C-acyltransferase (decarboxylating) (EC 2.3.1.41), encoded by F914_RS17410 and unknown gene.
- 9-methyl-3-oxo-decanoyl-ACP + proton + Nicotinamide adenine dinucleotide phosphate - reduced <=> 9-methyl-3-hydroxy-decanoyl-ACP + Nicotinamide adenine dinucleotide phosphate in the cytosol. 9-methyl-3-oxo-decanoyl-ACPNADP+ oxidoreductase (EC 1.1.1.100), encoded by F914_RS18535 or F914_RS13260 or F914_RS18470 or F914_RS14150 or F914_RS19695 or F914_RS12335.
- 9-methyl-3-hydroxy-decanoyl-ACP => 9-methyl-trans-dec-2-enoyl-ACP + Water in the cytosol. 9-methyl-3-hydroxy-decanoyl-ACP hydro-lyase (EC 4.2.1.59), no gene assigned.
- 9-methyl-trans-dec-2-enoyl-ACP + proton + Nicotinamide adenine dinucleotide - reduced => 9-methyl-decanoyl-ACP + Nicotinamide adenine dinucleotide in the cytosol. 9-methyl-trans-dec-2-enoyl-ACPNAD+ oxidoreductase (A-specific) (EC 1.3.1.9), encoded by F914_RS20950.
- 9-methyl-decanoyl-ACP + proton + Malonyl-[acyl-carrier protein] => 11-methyl-3-oxo-dodecanoyl-ACP + acyl carrier protein + Carbon dioxide in the cytosol. 9-methyl-decanoyl-ACPmalonyl-[acyl-carrier-protein] C-acyltransferase (decarboxylating) (EC 2.3.1.41), encoded by unknown gene and F914_RS17410.
- 11-methyl-3-oxo-dodecanoyl-ACP + proton + Nicotinamide adenine dinucleotide phosphate - reduced <=> 11-methyl-3-hydroxy-dodecanoyl-ACP + Nicotinamide adenine dinucleotide phosphate in the cytosol. 11-methyl-3-oxo-dodecanoyl-ACPNADP+ oxidoreductase (EC 1.1.1.100), encoded by F914_RS12335 or F914_RS19695 or F914_RS14150 or F914_RS18535 or F914_RS13260 or F914_RS18470.
- 11-methyl-3-hydroxy-dodecanoyl-ACP => 11-methyl-trans-dodec-2-enoyl-ACP + Water in the cytosol. 11-methyl-3-hydroxy-dodecanoyl-ACP hydro-lyase (EC 4.2.1.59), no gene assigned.
- 11-methyl-trans-dodec-2-enoyl-ACP + proton + Nicotinamide adenine dinucleotide - reduced => 11-methyl-dodecanoyl-ACP + Nicotinamide adenine dinucleotide in the cytosol. 11-methyl-trans-dodec-2-enoyl-ACPNAD+ oxidoreductase (A-specific) (EC 1.3.1.9), encoded by F914_RS20950.
- 2-methylbutanoyl-ACP,2-methylbutyryl-ACP + proton + Malonyl-[acyl-carrier protein] => 4-methyl-3-oxo-hexanoyl-ACP + acyl carrier protein + Carbon dioxide in the cytosol. 4-methyl-3-oxo-hexanoyl-ACPmalonyl-[acyl-carrier-protein] C-acyltransferase (decarboxylating) (EC 2.3.1.41), encoded by unknown gene and F914_RS17410.
- 4-methyl-3-oxo-hexanoyl-ACP + proton + Nicotinamide adenine dinucleotide phosphate - reduced <=> 4-methyl-3-hydroxy-hexanoyl-ACP + Nicotinamide adenine dinucleotide phosphate in the cytosol. 4-methyl-3-oxo-hexanoyl-ACPNADP+ oxidoreductase (EC 1.1.1.100), encoded by F914_RS14150 or F914_RS19695 or F914_RS12335 or F914_RS18535 or F914_RS13260 or F914_RS18470.
- 4-methyl-3-hydroxy-hexanoyl-ACP => 4-methyl-trans-hex-2-enoyl-ACP + Water in the cytosol. 4-methyl-3-hydroxy-hexanoyl-ACP hydro-lyase (EC 4.2.1.59), no gene assigned.
- 4-methyl-trans-hex-2-enoyl-ACP + proton + Nicotinamide adenine dinucleotide - reduced => 4-methyl-hexanoyl-ACP + Nicotinamide adenine dinucleotide in the cytosol. 4-methyl-trans-hex-2-enoyl-ACPNAD+ oxidoreductase (A-specific) (EC 1.3.1.9), encoded by F914_RS20950.
- 4-methyl-hexanoyl-ACP + proton + Malonyl-[acyl-carrier protein] => 6-methyl-3-oxo-octanoyl-ACP + acyl carrier protein + Carbon dioxide in the cytosol. 4-methyl-hexanoyl-ACPmalonyl-[acyl-carrier-protein] C-acyltransferase (decarboxylating) (EC 2.3.1.41), encoded by F914_RS17410 and unknown gene.
- 6-methyl-3-oxo-octanoyl-ACP + proton + Nicotinamide adenine dinucleotide phosphate - reduced <=> 6-methyl-3-hydroxy-octanoyl-ACP + Nicotinamide adenine dinucleotide phosphate in the cytosol. 6-methyl-3-oxo-octanoyl-ACPNADP+ oxidoreductase (EC 1.1.1.100), encoded by F914_RS18535 or F914_RS13260 or F914_RS18470 or F914_RS14150 or F914_RS19695 or F914_RS12335.
- 6-methyl-3-hydroxy-octanoyl-ACP => 6-methyl-trans-oct-2-enoyl-ACP + Water in the cytosol. 6-methyl-3-hydroxy-octanoyl-ACP hydro-lyase (EC 4.2.1.59), no gene assigned.
- 6-methyl-trans-oct-2-enoyl-ACP + proton + Nicotinamide adenine dinucleotide - reduced => 6-methyl-octanoyl-ACP + Nicotinamide adenine dinucleotide in the cytosol. 6-methyl-trans-oct-2-enoyl-ACPNAD+ oxidoreductase (A-specific) (EC 1.3.1.9), encoded by F914_RS20950.
- 6-methyl-octanoyl-ACP + proton + Malonyl-[acyl-carrier protein] => 8-methyl-3-oxo-decanoyl-ACP + acyl carrier protein + Carbon dioxide in the cytosol. 6-methyl-octanoyl-ACPmalonyl-[acyl-carrier-protein] C-acyltransferase (decarboxylating) (EC 2.3.1.41), encoded by F914_RS17410 and unknown gene.
- 8-methyl-3-oxo-decanoyl-ACP + proton + Nicotinamide adenine dinucleotide phosphate - reduced <=> 8-methyl-3-hydroxy-decanoyl-ACP + Nicotinamide adenine dinucleotide phosphate in the cytosol. 8-methyl-3-oxo-decanoyl-ACPNADP+ oxidoreductase (EC 1.1.1.100), encoded by F914_RS18535 or F914_RS18470 or F914_RS13260 or F914_RS14150 or F914_RS19695 or F914_RS12335.
- 8-methyl-3-hydroxy-decanoyl-ACP => 8-methyl-trans-dec-2-enoyl-ACP + Water in the cytosol. 8-methyl-3-hydroxy-decanoyl-ACP hydro-lyase (EC 4.2.1.59), no gene assigned.
- 8-methyl-trans-dec-2-enoyl-ACP + proton + Nicotinamide adenine dinucleotide - reduced => 8-methyl-decanoyl-ACP + Nicotinamide adenine dinucleotide in the cytosol. 8-methyl-trans-dec-2-enoyl-ACPNAD+ oxidoreductase (A-specific) (EC 1.3.1.9), encoded by F914_RS20950.
- 8-methyl-decanoyl-ACP + proton + Malonyl-[acyl-carrier protein] => 10-methyl-3-oxo-dodecanoyl-ACP + acyl carrier protein + Carbon dioxide in the cytosol. 8-methyl-decanoyl-ACPmalonyl-[acyl-carrier-protein] C-acyltransferase (decarboxylating) (EC 2.3.1.41), encoded by F914_RS17410 and unknown gene.
- 10-methyl-3-oxo-dodecanoyl-ACP + proton + Nicotinamide adenine dinucleotide phosphate - reduced <=> 10-methyl-3-hydroxy-dodecanoyl-ACP + Nicotinamide adenine dinucleotide phosphate in the cytosol. 10-methyl-3-oxo-dodecanoyl-ACPNADP+ oxidoreductase (EC 1.1.1.100), encoded by F914_RS19695 or F914_RS12335 or F914_RS14150 or F914_RS18470 or F914_RS18535 or F914_RS13260.
- 10-methyl-3-hydroxy-dodecanoyl-ACP => 10-methyl-trans-dodec-2-enoyl-ACP + Water in the cytosol. 10-methyl-3-hydroxy-dodecanoyl-ACP hydro-lyase (EC 4.2.1.59), no gene assigned.
- 10-methyl-trans-dodec-2-enoyl-ACP + proton + Nicotinamide adenine dinucleotide - reduced => 10-methyl-dodecanoyl-ACP + Nicotinamide adenine dinucleotide in the cytosol. 10-methyl-trans-dodec-2-enoyl-ACPNAD+ oxidoreductase (A-specific) (EC 1.3.1.9), encoded by F914_RS20950.
- 4-methyl-pentanoyl-ACP + proton + Malonyl-[acyl-carrier protein] => 6-methyl-3-oxo-heptanoyl-ACP + acyl carrier protein + Carbon dioxide in the cytosol. 4-methyl-pentanoyl-ACPmalonyl-[acyl-carrier-protein] C-acyltransferase (decarboxylating) (EC 2.3.1.41), encoded by F914_RS17410 and unknown gene.
- 6-methyl-3-oxo-heptanoyl-ACP + proton + Nicotinamide adenine dinucleotide phosphate - reduced <=> 6-methyl-3-hydroxy-heptanoyl-ACP + Nicotinamide adenine dinucleotide phosphate in the cytosol. 6-methyl-3-oxo-heptanoyl-ACPNADP+ oxidoreductase (EC 1.1.1.100), encoded by F914_RS12335 or F914_RS19695 or F914_RS14150 or F914_RS13260 or F914_RS18535 or F914_RS18470.
- Butyryl-ACP (n-C4:0ACP) + proton + Malonyl-[acyl-carrier protein] => 3-Oxohexanoyl-[acyl-carrier protein] + acyl carrier protein + Carbon dioxide in the cytosol. 3-oxoacyl-[acyl-carrier-protein] synthase (n-C6:0) (EC 2.3.1.41), encoded by (F914_RS17410 and unknown gene) or F914_RS19490.
- 3-Oxohexanoyl-[acyl-carrier protein] + proton + Nicotinamide adenine dinucleotide phosphate - reduced <=> (R)-3-Hydroxyhexanoyl-[acyl-carrier protein] + Nicotinamide adenine dinucleotide phosphate in the cytosol. 3-oxoacyl-[acyl-carrier-protein] reductase (n-C6:0) (EC 1.1.1.100), encoded by F914_RS12335 or F914_RS19695 or F914_RS14150 or F914_RS18470 or F914_RS18535 or F914_RS13260.
- (R)-3-Hydroxyhexanoyl-[acyl-carrier protein] => Water + trans-Hex-2-enoyl-[acyl-carrier protein] in the cytosol. 3-hydroxyacyl-[acyl-carrier-protein] dehydratase (n-C6:0) (EC 4.2.1.59), no gene assigned.
- proton + Nicotinamide adenine dinucleotide - reduced + trans-Hex-2-enoyl-[acyl-carrier protein] => Hexanoyl-ACP (n-C6:0ACP) + Nicotinamide adenine dinucleotide in the cytosol. enoyl-[acyl-carrier-protein] reductase (NADH) (n-C6:0) (EC 1.3.1.9), encoded by F914_RS20950.
- proton + Hexanoyl-ACP (n-C6:0ACP) + Malonyl-[acyl-carrier protein] => 3-Oxooctanoyl-[acyl-carrier protein] + acyl carrier protein + Carbon dioxide in the cytosol. 3-oxoacyl-[acyl-carrier-protein] synthase (n-C8:0) (EC 2.3.1.41), encoded by (unknown gene and F914_RS17410) or F914_RS19490.
- 3-Oxooctanoyl-[acyl-carrier protein] + proton + Nicotinamide adenine dinucleotide phosphate - reduced <=> (R)-3-Hydroxyoctanoyl-[acyl-carrier protein] + Nicotinamide adenine dinucleotide phosphate in the cytosol. 3-oxoacyl-[acyl-carrier-protein] reductase (n-C8:0) (EC 1.1.1.100), encoded by F914_RS13260 or F914_RS18535 or F914_RS18470 or F914_RS19695 or F914_RS12335 or F914_RS14150.
- (R)-3-Hydroxyoctanoyl-[acyl-carrier protein] => Water + trans-Oct-2-enoyl-[acyl-carrier protein] in the cytosol. 3-hydroxyacyl-[acyl-carrier-protein] dehydratase (n-C8:0) (EC 4.2.1.59), no gene assigned.
- proton + Nicotinamide adenine dinucleotide - reduced + trans-Oct-2-enoyl-[acyl-carrier protein] => Nicotinamide adenine dinucleotide + Octanoyl-ACP (n-C8:0ACP) in the cytosol. enoyl-[acyl-carrier-protein] reductase (NADH) (n-C8:0) (EC 1.3.1.9), encoded by F914_RS20950.
- 6-methyl-heptanoyl-ACP + proton + Malonyl-[acyl-carrier protein] => 8-methyl-3-oxo-nonanoyl-ACP + acyl carrier protein + Carbon dioxide in the cytosol. 6-methyl-heptanoyl-ACPmalonyl-[acyl-carrier-protein] C-acyltransferase (decarboxylating) (EC 2.3.1.41), encoded by unknown gene and F914_RS17410.
- 8-methyl-3-oxo-nonanoyl-ACP + proton + Nicotinamide adenine dinucleotide phosphate - reduced <=> 8-methyl-3-hydroxy-nonanoyl-ACP + Nicotinamide adenine dinucleotide phosphate in the cytosol. 8-methyl-3-oxo-nonanoyl-ACPNADP+ oxidoreductase (EC 1.1.1.100), encoded by F914_RS14150 or F914_RS19695 or F914_RS12335 or F914_RS13260 or F914_RS18535 or F914_RS18470.
- 8-methyl-nonanoyl-ACP + proton + Malonyl-[acyl-carrier protein] => 10-methyl-3-oxo-undecanoyl-ACP + acyl carrier protein + Carbon dioxide in the cytosol. 8-methyl-nonanoyl-ACPmalonyl-[acyl-carrier-protein] C-acyltransferase (decarboxylating) (EC 2.3.1.41), encoded by F914_RS17410 and unknown gene.
- 10-methyl-3-oxo-undecanoyl-ACP + proton + Nicotinamide adenine dinucleotide phosphate - reduced <=> 10-methyl-3-hydroxy-undecanoyl-ACP + Nicotinamide adenine dinucleotide phosphate in the cytosol. 10-methyl-3-oxo-undecanoyl-ACPNADP+ oxidoreductase (EC 1.1.1.100), encoded by F914_RS18535 or F914_RS13260 or F914_RS18470 or F914_RS12335 or F914_RS19695 or F914_RS14150.
- Acetyl-ACP + proton + Malonyl-[acyl-carrier protein] => acyl carrier protein + Acetoacetyl-ACP + Carbon dioxide in the cytosol. beta-ketoacyl-ACP synthase (EC 2.3.1.41), encoded by (F914_RS17410 and unknown gene) or F914_RS19490.
- Acetoacetyl-ACP + proton + Nicotinamide adenine dinucleotide phosphate - reduced <=> (3R)-3-Hydroxyacyl-[acyl-carrier protein] + Nicotinamide adenine dinucleotide phosphate in the cytosol. 3-oxoacyl-[acyl-carrier-protein] reductase (n-C4:0) (EC 1.1.1.100), encoded by F914_RS19695 or F914_RS14150 or F914_RS12335 or F914_RS18535 or F914_RS18470 or F914_RS13260.
- (3R)-3-Hydroxyacyl-[acyl-carrier protein] => But-2-enoyl-[acyl-carrier protein] + Water in the cytosol. 3-hydroxyacyl-[acyl-carrier-protein] dehydratase (n-C4:0) (EC 4.2.1.59), no gene assigned.
- But-2-enoyl-[acyl-carrier protein] + proton + Nicotinamide adenine dinucleotide - reduced => Butyryl-ACP (n-C4:0ACP) + Nicotinamide adenine dinucleotide in the cytosol. enoyl-[acyl-carrier-protein] reductase (NADH) (n-C4:0) (EC 1.3.1.9), encoded by F914_RS20950.
- 12-methyl-trans-tridec-2-enoyl-ACP + proton + Nicotinamide adenine dinucleotide - reduced => 12-methyl-tridecanoyl-ACP + Nicotinamide adenine dinucleotide in the cytosol. 12-methyl-trans-tridec-2-enoyl-ACPNAD+ oxidoreductase (A-specific) (EC 1.3.1.9), encoded by F914_RS20950.
- 14-methyl-trans-pentadec-2-enoyl-ACP + proton + Nicotinamide adenine dinucleotide - reduced => 14-methyl-pentadecanoyl-ACP + Nicotinamide adenine dinucleotide in the cytosol. 14-methyl-trans-pentadec-2-enoyl-ACPNAD+ oxidoreductase (A-specific) (EC 1.3.1.9), encoded by F914_RS20950.
- proton + Nicotinamide adenine dinucleotide - reduced + trans-Hexadec-2-enoyl-[acyl-carrier protein] => Nicotinamide adenine dinucleotide + Palmitoyl-ACP (n-C16:0ACP) in the cytosol. enoyl-[acyl-carrier-protein] reductase (NADH) (n-C16:0) (EC 1.3.1.9), encoded by F914_RS20950.
- 4-methyl-trans-pent-2-enoyl-ACP + proton + Nicotinamide adenine dinucleotide - reduced => 4-methyl-pentanoyl-ACP + Nicotinamide adenine dinucleotide in the cytosol. 4-methyl-trans-pent-2-enoyl-ACPNAD+ oxidoreductase (A-specific) (EC 1.3.1.9), encoded by F914_RS20950.
- 6-methyl-trans-hept-2-enoyl-ACP + proton + Nicotinamide adenine dinucleotide - reduced => 6-methyl-heptanoyl-ACP + Nicotinamide adenine dinucleotide in the cytosol. 6-methyl-trans-hept-2-enoyl-ACPNAD+ oxidoreductase (A-specific) (EC 1.3.1.9), encoded by F914_RS20950.
- 8-methyl-trans-non-2-enoyl-ACP + proton + Nicotinamide adenine dinucleotide - reduced => 8-methyl-nonanoyl-ACP + Nicotinamide adenine dinucleotide in the cytosol. 8-methyl-trans-non-2-enoyl-ACPNAD+ oxidoreductase (A-specific) (EC 1.3.1.9), encoded by F914_RS20950.
- 2-Methylprop-2-enoyl-CoA + Water => (S)-3-Hydroxyisobutyryl-CoA in the cytosol. 3-hydroxyacyl-CoA dehydratase (3-hydroxyisobutyryl-CoA) (EC 4.2.1.17), encoded by F914_RS20660 or F914_RS16865 or F914_RS23150 or F914_RS18600 or F914_RS21975 or F914_RS10100.
- 2-methylcrotonoyl-CoA(4-) + Water <=> (2S,3S)-3-hydroxy-2-methylbutanoyl-CoA(4-) in the cytosol. 2-Methylprop-2-enoyl-CoA (2-Methylbut-2-enoyl-CoA) (EC 4.2.1.17), encoded by (F914_RS20660 or F914_RS16865 or F914_RS23150 or F914_RS18600 or F914_RS10100 or F914_RS21975) or F914_RS08325.
- (2S,3S)-3-hydroxy-2-methylbutanoyl-CoA(4-) + Nicotinamide adenine dinucleotide <=> 2-methylacetoacetyl-CoA(4-) + proton + Nicotinamide adenine dinucleotide - reduced in the cytosol. 3-hydroxyacyl-CoA dehydrogenase (2-Methylacetoacetyl-CoA) (EC 1.1.1.35), encoded by (F914_RS21975 or F914_RS08325 or F914_RS12785 or F914_RS16840) and F914_RS08325.
- ATP + Coenzyme A + tetradecanoate (n-C14:0) => AMP + Diphosphate + Tetradecanoyl-CoA (n-C14:0CoA) in the cytosol. Fatty-Acid- Coenzyme A Ligase (Tetradecanoate) (EC 6.2.1.3), encoded by F914_RS16740 or F914_RS22705 or F914_RS21510.
- ATP + Coenzyme A + Hexadecanoate (n-C16:0) => AMP + Palmitoyl-CoA (n-C16:0CoA) + Diphosphate in the cytosol. C160 Fatty Acid Activation (EC 6.2.1.3), encoded by F914_RS21510 or F914_RS16740 or F914_RS22705.
- ATP + Coenzyme A + Hexadecenoate (n-C16:1) <=> AMP + Hexadecenoyl-CoA (n-C16:1CoA) + Diphosphate in the cytosol. Fatty-Acid- Coenzyme A Ligase (Hexadecenoate), encoded by F914_RS21510 or F914_RS22705 or F914_RS16740.
- ATP + Coenzyme A + octadecanoate (n-C18:0) => AMP + Diphosphate + Stearoyl-CoA (n-C18:0CoA) in the cytosol. C180 Fatty Acid Activation (EC 6.2.1.3), encoded by F914_RS21510 or F914_RS16740 or F914_RS22705.
- ATP + Coenzyme A + octadecenoate (n-C18:1) => AMP + Octadecenoyl-CoA (n-C18:1CoA) + Diphosphate in the cytosol. C181 Fatty Acid Activation (EC 6.2.1.3), encoded by F914_RS16740 or F914_RS22705 or F914_RS21510.
- ATP + Coenzyme A + Fatty acid (Anteiso-C15:0) <=> fa4coa,Anteiso-C15:0 CoA Anteisopentadecanoyl-CoA + AMP + Diphosphate in the cytosol. fatty-acid--CoA ligase (ANTEISO15) (EC 6.2.1.3), encoded by F914_RS22705 or F914_RS16740 or F914_RS21510.
- ATP + Coenzyme A + Fatty acid (Anteiso-C17:0) <=> fa12coa,Anteiso-C17:0 CoA Anteisoheptadecanoyl-CoA + AMP + Diphosphate in the cytosol. fatty-acid--CoA ligase (ANTEISO17) (EC 6.2.1.3), encoded by F914_RS16740 or F914_RS22705 or F914_RS21510.
- ATP + Coenzyme A + Fatty acid (Iso-C14:0) <=> AMP + fa1coa,Iso-C14:0 CoA Isotetradecanoyl-CoA + Diphosphate in the cytosol. fatty-acid--CoA ligase (ISO14) (EC 6.2.1.3), encoded by F914_RS16740 or F914_RS22705 or F914_RS21510.
- ATP + Coenzyme A + Fatty acid (Iso-C15:0) <=> AMP + fa3coa,Iso-C15:0 CoA Isopentadecanoyl-CoA + Diphosphate in the cytosol. fatty-acid--CoA ligase (ISO15) (EC 6.2.1.3), encoded by F914_RS21510 or F914_RS22705 or F914_RS16740.
- ATP + Coenzyme A + Fatty acid (iso-C16:0) <=> AMP + fa6coa,Iso-C16:0 CoA Isohexadecanoyl-CoA + Diphosphate in the cytosol. fatty-acid--CoA ligase (ISO16) (EC 6.2.1.3), encoded by F914_RS21510 or F914_RS22705 or F914_RS16740.
- ATP + Coenzyme A + Fatty acid (Iso-C17:0) <=> AMP + fa11coa, Iso-C17:0 CoA Isoheptadecanoyl-CoA + Diphosphate in the cytosol. fatty-acid--CoA ligase (ISO17) (EC 6.2.1.3), encoded by F914_RS21510 or F914_RS16740 or F914_RS22705.
- Acetoacetyl-CoA + proton + Nicotinamide adenine dinucleotide - reduced <=> (S)-3-hydroxybutanoyl-CoA(4-) + Nicotinamide adenine dinucleotide in the cytosol. 3-hydroxyacyl-CoA dehydrogenase (acetoacetyl-CoA) (EC 1.1.1.35), encoded by F914_RS08325 and (F914_RS21975 or F914_RS08325 or F914_RS16840 or F914_RS12785).
- (S)-3-hydroxybutanoyl-CoA(4-) <=> crotonoyl-CoA(4-) + Water in the cytosol. 3-hydroxyacyl-CoA dehydratase (3-hydroxybutanoyl-CoA) (EC 4.2.1.17), encoded by F914_RS10100 or F914_RS21975 or F914_RS18600 or F914_RS23150 or F914_RS16865 or F914_RS20660.
- 3-Oxohexanoyl-CoA + proton + Nicotinamide adenine dinucleotide - reduced <=> (S)-3-Hydroxyhexanoyl-CoA + Nicotinamide adenine dinucleotide in the cytosol. 3-hydroxyacyl-CoA dehydrogenase (3-oxohexanoyl-CoA) (EC 1.1.1.35), encoded by F914_RS08325 and (F914_RS16840 or F914_RS12785 or F914_RS08325 or F914_RS21975).
- 3-Oxooctanoyl-CoA + proton + Nicotinamide adenine dinucleotide - reduced <=> (S)-3-Hydroxyoctanoyl-CoA + Nicotinamide adenine dinucleotide in the cytosol. 3-hydroxyacyl-CoA dehydrogenase (3-oxooctanoyl-CoA) (EC 1.1.1.35), encoded by F914_RS08325 and (F914_RS21975 or F914_RS08325 or F914_RS12785 or F914_RS16840).
- (S)-3-Hydroxyoctanoyl-CoA <=> Water + trans-Oct-2-enoyl-CoA in the cytosol. 3-hydroxyacyl-CoA dehydratase (3-hydroxyoctanoyl-CoA) (EC 4.2.1.17), encoded by F914_RS23150 or F914_RS16865 or F914_RS18600 or F914_RS10100 or F914_RS21975 or F914_RS20660.
- proton + Nicotinamide adenine dinucleotide - reduced + trans-Oct-2-enoyl-CoA => Nicotinamide adenine dinucleotide + Octanoyl-CoA (n-C8:0CoA) in the cytosol. acyl-CoA dehydrogenase (octanoyl-CoA), reversed (EC 1.3.8.7, 1.3.8.8), encoded by F914_RS07570 or F914_RS11175 or F914_RS11790 or F914_RS14085 or F914_RS23115 or F914_RS07360.
- 3-Oxodecanoyl-CoA + proton + Nicotinamide adenine dinucleotide - reduced <=> (S)-3-Hydroxydecanoyl-CoA + Nicotinamide adenine dinucleotide in the cytosol. 3-hydroxyacyl-CoA dehydrogenase (3-oxodecanoyl-CoA) (EC 1.1.1.35), encoded by F914_RS08325 and (F914_RS21975 or F914_RS16840 or F914_RS12785 or F914_RS08325).
- (S)-3-Hydroxydecanoyl-CoA <=> trans-Dec-2-enoyl-CoA + Water in the cytosol. 3-hydroxyacyl-CoA dehydratase (3-hydroxydecanoyl-CoA) (EC 4.2.1.17), encoded by F914_RS20660 or F914_RS18600 or F914_RS23150 or F914_RS16865 or F914_RS21975 or F914_RS10100.
- trans-Dec-2-enoyl-CoA + proton + Nicotinamide adenine dinucleotide - reduced => Decanoyl-CoA (n-C10:0CoA) + Nicotinamide adenine dinucleotide in the cytosol. acyl-CoA dehydrogenase (decanoyl-CoA), reversed (EC 1.3.8.7, 1.3.8.8), encoded by F914_RS11790 or F914_RS23115 or F914_RS14085 or F914_RS07360 or F914_RS07570 or F914_RS11175.
- 3-Oxododecanoyl-CoA + proton + Nicotinamide adenine dinucleotide - reduced <=> (S)-3-Hydroxydodecanoyl-CoA + Nicotinamide adenine dinucleotide in the cytosol. 3-hydroxyacyl-CoA dehydrogenase (3-oxododecanoyl-CoA) (EC 1.1.1.35), encoded by (F914_RS12785 or F914_RS16840 or F914_RS08325 or F914_RS21975) and F914_RS08325.
- (S)-3-Hydroxydodecanoyl-CoA <=> trans-Dodec-2-enoyl-CoA + Water in the cytosol. 3-hydroxyacyl-CoA dehydratase (3-hydroxydodecanoyl-CoA) (EC 4.2.1.17), encoded by F914_RS20660 or F914_RS21975 or F914_RS10100 or F914_RS23150 or F914_RS18600 or F914_RS16865.
- trans-Dodec-2-enoyl-CoA + proton + Nicotinamide adenine dinucleotide - reduced => Dodecanoyl-CoA (n-C12:0CoA) + Nicotinamide adenine dinucleotide in the cytosol. acyl-CoA dehydrogenase (dodecanoyl-CoA), reversed (EC 1.3.8.7, 1.3.8.8), encoded by F914_RS07570 or F914_RS11175 or F914_RS11790 or F914_RS23115 or F914_RS07360 or F914_RS14085.
- 3-Oxotetradecanoyl-CoA + proton + Nicotinamide adenine dinucleotide - reduced <=> (S)-3-Hydroxytetradecanoyl-CoA + Nicotinamide adenine dinucleotide in the cytosol. 3-hydroxyacyl-CoA dehydrogenase (3-oxotetradecanoyl-CoA) (EC 1.1.1.35), encoded by F914_RS08325 and (F914_RS16840 or F914_RS12785 or F914_RS08325 or F914_RS21975).
- (S)-3-Hydroxytetradecanoyl-CoA <=> Water + trans-Tetradec-2-enoyl-CoA in the cytosol. 3-hydroxyacyl-CoA dehydratase (3-hydroxytetradecanoyl-CoA) (EC 4.2.1.17), encoded by F914_RS20660 or F914_RS23150 or F914_RS18600 or F914_RS16865 or F914_RS10100 or F914_RS21975.
- proton + Nicotinamide adenine dinucleotide - reduced + trans-Tetradec-2-enoyl-CoA => Nicotinamide adenine dinucleotide + Tetradecanoyl-CoA (n-C14:0CoA) in the cytosol. acyl-CoA dehydrogenase (tetradecanoyl-CoA), reversed (EC 1.3.8.7, 1.3.8.8), encoded by F914_RS11175 or F914_RS07570 or F914_RS23115 or F914_RS07360 or F914_RS14085 or F914_RS11790.
- 3-oxopalmitoyl-CoA(4-) + proton + Nicotinamide adenine dinucleotide - reduced <=> (S)-3-Hydroxyhexadecanoyl-CoA + Nicotinamide adenine dinucleotide in the cytosol. 3-hydroxyacyl-CoA dehydrogenase (3-oxohexadecanoyl-CoA) (EC 1.1.1.35), encoded by F914_RS08325 and (F914_RS21975 or F914_RS08325 or F914_RS12785 or F914_RS16840).
- (S)-3-Hydroxyhexadecanoyl-CoA <=> Water + trans-Hexadec-2-enoyl-CoA in the cytosol. 3-hydroxyacyl-CoA dehydratase (3-hydroxyhexadecanoyl-CoA) (EC 4.2.1.17), encoded by F914_RS20660 or F914_RS23150 or F914_RS16865 or F914_RS18600 or F914_RS21975 or F914_RS10100.
- proton + trans-Hexadec-2-enoyl-CoA + Nicotinamide adenine dinucleotide - reduced => Nicotinamide adenine dinucleotide + Palmitoyl-CoA (n-C16:0CoA) in the cytosol. acyl-CoA dehydrogenase (hexadecanoyl-CoA), irreversible (EC 1.3.8.7, 1.3.8.8), encoded by F914_RS23115 or F914_RS14085 or F914_RS07360 or F914_RS11790 or F914_RS07570 or F914_RS11175.
- (3S)-3-Hydroxyadipyl-CoA + Nicotinamide adenine dinucleotide => proton + Nicotinamide adenine dinucleotide - reduced + 3-Oxoadipyl-CoA in the cytosol. 3-hydroxyadipyl-CoA dehydrogenase (NADH) (EC 1.1.1.35), encoded by F914_RS08325 and (F914_RS21975 or F914_RS08325 or F914_RS16840 or F914_RS12785).

Genes: F914_RS13260, F914_RS18535, F914_RS18470, F914_RS19695, F914_RS12335, F914_RS14150, F914_RS17410, F914_RS19490, F914_RS07570, F914_RS11175, F914_RS11790, F914_RS14085, F914_RS23115, F914_RS07360, F914_RS20950, F914_RS10100, F914_RS21975, F914_RS18600, F914_RS23150, F914_RS16865, F914_RS20660, F914_RS08325, F914_RS16740, F914_RS22705, F914_RS21510, F914_RS16840, F914_RS12785